Gut microbiome atlas model msp_1979: Aminoacyl-tRNA biosynthesis
Organism: Lachnospiraceae bacterium UBA3273 (metagenomic species pangenome msp_1979)
12 reactions.
The model file names no subsystems; reactions are grouped by the subsystem or pathway that their identifiers have in BiGG, VMH, KEGG or MetaCyc, so a group may be only a fragment of its pathway.

- ATP + H+ + L-Tyrosine + tRNA(Tyr) → PPi + AMP + L-Tyrosyl-tRNA(Tyr) in the cytosol. L-Tyrosine:tRNA(Tyr) ligase (AMP-forming) (EC 6.1.1.1), no gene assigned.
- ATP + L-Arginine + H+ + tRNA(Arg) → PPi + AMP + L-Arginyl-tRNA in the cytosol. L-Arginine:tRNA(Arg) ligase (AMP-forming) (EC 6.1.1.19), no gene assigned.
- ATP + H+ + L-Cysteine + tRNA(Cys) → PPi + AMP + L-Cysteinyl-tRNA(Cys) in the cytosol. L-Cysteine:tRNA(Cys) ligase (AMP-forming) (EC 6.1.1.16), no gene assigned.
- ATP + Glycine + H+ + tRNA(Gly) → PPi + AMP + Glycyl-tRNA(Gly) in the cytosol. Glycine:tRNA(Gly) ligase (AMP-forming) (EC 6.1.1.14), no gene assigned.
- ATP + H+ + L-Histidine + tRNA(His) → PPi + AMP + L-Histidyl-tRNA(His) in the cytosol. L-Histidine:tRNA(His) ligase (AMP-forming) (EC 6.1.1.21), no gene assigned.
- ATP + H+ + L-Isoleucine + tRNA(Ile) → PPi + AMP + L-Isoleucyl-tRNA(Ile) in the cytosol. L-Isoleucine:tRNA(Ile) ligase (AMP-forming) (EC 6.1.1.5), no gene assigned.
- ATP + L-Methionine + H+ + tRNA(Met) → PPi + AMP + L-Methionyl-tRNA in the cytosol. L-Methionine:tRNAMet ligase (AMP-forming) (EC 6.1.1.10), no gene assigned.
- ATP + L-Phenylalanine + H+ + tRNA(Phe) → PPi + AMP + L-Phenylalanyl-tRNA(Phe) in the cytosol. L-Phenylalanine:tRNA(Ala) ligase (AMP-forming) (EC 6.1.1.20), no gene assigned.
- ATP + H+ + L-Proline + tRNA(Pro) → PPi + AMP + L-Prolyl-tRNA(Pro) in the cytosol. L-Proline:tRNA(Pro) ligase (AMP-forming) (EC 6.1.1.15), no gene assigned.
- ATP + L-Serine + tRNA(Ser) → PPi + AMP + L-Seryl-tRNA(Ser) in the cytosol. L-Serine:tRNA(Ser) ligase (AMP-forming) (EC 6.1.1.11), no gene assigned.
- ATP + L-Tryptophan + H+ + tRNA(Trp) → PPi + AMP + L-Tryptophanyl-tRNA(Trp) in the cytosol. L-Tryptophan -tRNA(Trp) ligase (AMP-forming) (EC 6.1.1.2), no gene assigned.
- ATP + L-Aspartate + H+ + tRNA(Asp) → PPi + AMP + L-Aspartyl-tRNA(Asp) in the cytosol. L-Aspartate:tRNA(Asp) ligase (AMP-forming) (EC 6.1.1.12, 6.1.1.23), no gene assigned.